Generated by homology with MetaCyc database (JunGeng/Microbiota-D3): TCA cycle I (prokaryotic)
Organism: Roseburia intestinalis
3 reactions and 5 genes.

reaction | equation | compartment | EC | gene rule | PMID
fumarase;fumarate hydratase;fumarase C;fumarase A;fumarase B | (S)-malate ⇌ fumarate + H2O | system | 4.2.1.2 | WP_044999171.1 | -
citrate synthase | acetyl-CoA + oxaloacetate + H2O → citrate + CoA + H+ | system | 2.3.3.16, 2.3.3.1 | WP_006856143.1 or WP_006858023.1 or WP_044999426.1 | -
isocitrate dehydrogenase;NADP-dependent isocitrate dehydrogenase;NADP+-dependent isocitrate dehydrogenase | NADP+ + D-threo-isocitrate ⇌ 2-oxoglutarate + CO2 + NADPH | system | 1.1.1.42 | WP_015560519.1 | -

Genes: WP_044999171.1, WP_006856143.1, WP_006858023.1, WP_044999426.1, WP_015560519.1